Alanine and aspartate metabolism in Clostridium acetobutylicum ATCC 824
Subsystem of clo.ace.001 (qks1lver/mass), a genome-scale metabolic model of Clostridium acetobutylicum ATCC 824. It holds 14 reactions and 14 genes.

1. pyruvate carboxylase (R00344), EC 6.4.1.1
   ATP + Pyruvate + HCO3 -> ADP + Orthophosphate + Oxaloacetate + 0.62 H+  (cytoplasm)
   Genes: CAC2660

2. aspartate transaminase (R00355), EC 2.6.1.1
   2-Oxoglutarate + L-Aspartate <-> Oxaloacetate + 0.01 H+ + L-Glutamate  (cytoplasm)
   Genes: CAC1001|CAC1819|CAC2832

3. 4-aminobutyrate transaminase|taurine---2-oxoglutarate transaminase (R00908), EC 2.6.1.19, 2.6.1.55
   2-Oxoglutarate + beta-Alanine <-> 1.42 H+ + L-Glutamate + 3-Oxopropanoate  (cytoplasm)
   Genes: CAC0368|CAC1427

4. Unassigned (R07255)
   H+ + 3-Oxopropanoate -> CO2 + Acetaldehyde  (cytoplasm)
   Genes: Unassigned

5. alanine racemase (R00401), EC 5.1.1.1
   L-Alanine <-> D-Alanine  (cytoplasm)
   Genes: CAC0492|CAC3331

6. asparaginase|glutamin-(asparagin-)ase (R00485), EC 3.5.1.1, 3.5.1.38
   H2O + L-Asparagine -> L-Aspartate + NH3  (cytoplasm)
   Genes: CAC1714

7. aspartate 1-decarboxylase|glutamate decarboxylase (R00489), EC 4.1.1.11, 4.1.1.15
   2.41 H+ + L-Aspartate -> CO2 + beta-Alanine  (cytoplasm)
   Genes: CAC2916

8. glutamin-(asparagin-)ase|aspartate ammonia-lyase (R00490), EC 3.5.1.38, 4.3.1.1
   0.98 H+ + L-Aspartate -> NH3 + Fumarate  (cytoplasm)
   Genes: CAC0274|CAC1652

9. adenylosuccinate lyase (R01083), EC 4.3.2.2
   N6-(1,2-Dicarboxyethyl)-AMP <-> 0.01 H+ + Fumarate + AMP  (cytoplasm)
   Genes: CAC1821

10. argininosuccinate lyase (R01086), EC 4.3.2.1
   2.97 H+ + N-(L-Arginino)succinate <-> Fumarate + L-Arginine  (cytoplasm)
   Genes: CAC0974

11. asparagine synthase (glutamine-hydrolysing) (R00578), EC 6.3.5.4
   ATP + L-Aspartate + H2O + L-Glutamine -> 1.23 H+ + L-Glutamate + L-Asparagine + Diphosphate + AMP  (cytoplasm)
   Genes: CAC2243

12. adenylosuccinate synthase (R01135), EC 6.3.4.4
   L-Aspartate + GTP + IMP -> Orthophosphate + 0.51 H+ + N6-(1,2-Dicarboxyethyl)-AMP + GDP  (cytoplasm)
   Genes: CAC3593

13. aspartate carbamoyltransferase (R01397), EC 2.1.3.2
   0.36 H+ + L-Aspartate + Carbamoyl phosphate <-> Orthophosphate + N-Carbamoyl-L-aspartate  (cytoplasm)
   Genes: CAC2653|CAC2654

14. argininosuccinate synthase (R01954), EC 6.3.4.5
   ATP + L-Aspartate + L-Citrulline <-> 1.21 H+ + Diphosphate + AMP + N-(L-Arginino)succinate  (cytoplasm)
   Genes: CAC0973

Genes: CAC2660, CAC1001|CAC1819|CAC2832, CAC0492|CAC3331, CAC1714, CAC2916, CAC0274|CAC1652, CAC2243, CAC0368|CAC1427, CAC1821, CAC0974, CAC3593, CAC2653|CAC2654, CAC0973, Unassigned